bacterial bioluminescence in an organism or community that the file does not name
Subsystem of GCA_000828055.2 (dienerlab/2026_strain_course), a genome-scale metabolic model of an organism or community that the file does not name. It holds 21 reactions and 7 genes.

reaction | equation | compartment | EC | gene rule | PMID
Palmitoyl-CoA hydrolase | H2O + Palmitoyl-CoA => H+ + CoA + Palmitate | cytosol | 3.1.2.2 | CP010523_2_3910 | -
FMNH2:NAD+ oxidoreductase | 2 H+ + NADH + FMN => NAD + FMNH2 | cytosol | 1.5.1.39 | CP010523_2_3342 or CP010523_2_3408 or CP010523_2_3492 or CP010523_2_4886 | -
FMNH2:NADP+ oxidoreductase | 2 H+ + NADPH + FMN => NADP + FMNH2 | cytosol | 1.5.1.39 | CP010523_2_3408 or CP010523_2_3492 or CP010523_2_4886 | -
Dodecanoyl-[acyl-carrier-protein] hydrolase | H2O + Dodecanoyl-ACP => H+ + ACP + ddca | cytosol | 3.1.2.14 | CP010523_2_275 or CP010523_2_3910 or CP010523_2_3918 | -
fatty-acyl-ACP hydrolase | H2O + Decanoyl-ACP => H+ + ACP + Decanoate | cytosol | 3.1.2.14 | CP010523_2_3910 | -
fatty-acyl-ACP hydrolase | H2O + Myristoyl-ACP => H+ + ACP + Myristic acid | cytosol | 3.1.2.14 | CP010523_2_3910 | -
fatty-acyl-ACP hydrolase | H2O + Octanoyl-ACP => H+ + ACP + octanoate | cytosol | 3.1.2.14 | CP010523_2_3910 | -
decanoyl-CoA hydrolase | H2O + Decanoyl-CoA => H+ + CoA + Decanoate | cytosol | 3.1.2.2 | CP010523_2_3910 | -
lauroyl-CoA hydrolase | H2O + Lauroyl-CoA => H+ + CoA + ddca | cytosol | 3.1.2.2 | CP010523_2_3910 | -
myristoyl-CoA hydrolase | H2O + Myristoyl-CoA => H+ + CoA + Myristic acid | cytosol | 3.1.2.2 | CP010523_2_3910 | -
Stearoyl-CoA hydrolase | H2O + strcoa => H+ + CoA + ocdca | cytosol | 3.1.2.2 | CP010523_2_3910 | -
fatty-acyl-ACP hydrolase | H2O + Octadecanoyl-ACP => H+ + ACP + ocdca | cytosol | 3.1.2.14 | CP010523_2_3910 | -
Icosanoyl-CoA hydrolase | H2O + Icosanoyl-CoA => 2 H+ + CoA + Arachidic acid | cytosol | 3.1.2.2 | CP010523_2_3910 | -
Oleoyl-CoA hydrolase | H2O + Oleoyl-CoA => H+ + CoA + Oleate | cytosol | 3.1.2.2 | CP010523_2_3910 | -
Linoleoyl-CoA hydrolase | H2O + Linoleoyl-CoA => 2 H+ + CoA + Linoleate | cytosol | 3.1.2.2 | CP010523_2_3910 | -
rxn11713 | H2O + alpha-Linolenoyl-CoA => 2 H+ + CoA + Linolenate | cytosol | 3.1.2.2 | CP010523_2_3910 | -
rxn11714 | H2O + (5Z,8Z,11Z,14Z,17Z)-Icosapentaenoyl-CoA => 2 H+ + CoA + Eicosapentaenoic acid | cytosol | 3.1.2.2 | CP010523_2_3910 | -
rxn11715 | H2O + (4Z,7Z,10Z,13Z,16Z,19Z)-Docosahexaenoyl-CoA => 2 H+ + CoA + Docosahexaenoic acid | cytosol | 3.1.2.2 | CP010523_2_3910 | -
rxn11716 | H2O + gamma-Linolenoyl-CoA => 2 H+ + CoA + Gamolenic acid | cytosol | 3.1.2.2 | CP010523_2_3910 | -
rxn11717 | H2O + 8,11,14-Icosatrienoyl-CoA => 2 H+ + CoA + 8,11,14-Icosatrienoate | cytosol | 3.1.2.2 | CP010523_2_3910 | -
rxn11718 | H2O + Arachidonyl-CoA => 2 H+ + CoA + Arachidonate | cytosol | 3.1.2.2 | CP010523_2_3910 | -

Genes: CP010523_2_3910, CP010523_2_3342, CP010523_2_3408, CP010523_2_3492, CP010523_2_4886, CP010523_2_275, CP010523_2_3918